One subsystem of output_orthofinder_from_IAI1 (PaulineGHG/aucomana), a genome-scale metabolic model of an organism or community that the file does not name: 3 reactions and 3 genes.

reaction | equation | compartment | EC | gene rule | PMID
L-fucose isomerase | D-Arabinose <-> D-ribulose | cytosol | - | CP000802_1_2938 | -
L-fuculokinase | D-ribulose + ATP -> H+ + D-ribulose 1-phosphate + ADP | cytosol | - | CP000802_1_2939 | -
L-fuculose-1-phosphate aldolase | D-ribulose 1-phosphate -> glycolaldehyde + glycerone phosphate | cytosol | - | CP000802_1_2936 | -

Genes: CP000802_1_2936, CP000802_1_2938, CP000802_1_2939

Subsystem: D-arabinose degradation I